filtered-Reactions.tbl (DriesClose/Validation-PaRMMoSaHN): xanthine and xanthosine salvage
Organism: an organism or community that the file does not name
13 reactions and 6 genes.

1. Adenosine:phosphate alpha-D-ribosyltransferase, EC 2.4.2.1
   Phosphate + Adenosine <=> Adenine + Ribose 1-phosphate  (cytosol)
   Genes: MAHDIM_05750

2. Deoxyadenosine:orthophosphate ribosyltransferase, EC 2.4.2.1
   Phosphate + Deoxyadenosine <=> Adenine + deoxyribose-1-phosphate  (cytosol)
   Genes: MAHDIM_05750

3. Deoxyguanosine:orthophosphate ribosyltransferase, EC 2.4.2.2, 2.4.2.4
   Phosphate + Deoxyguanosine <=> Guanine + deoxyribose-1-phosphate  (cytosol)
   Genes: MAHDIM_05750 or MAHDIM_07850

4. GMP:diphosphate 5-phospho-alpha-D-ribosyltransferase, EC 2.4.2.7
   PRPP + Guanine => PPi + H+ + GMP  (cytosol)
   Genes: MAHDIM_00525 or MAHDIM_03675 or MAHDIM_06525 or MAHDIM_08255

5. guanosine:phosphate alpha-D-ribosyltransferase, EC 2.4.2.1
   Phosphate + Guanosine <=> Ribose 1-phosphate + Guanine  (cytosol)
   Genes: MAHDIM_05750

6. inosine:phosphate alpha-D-ribosyltransferase, EC 2.4.2.1
   Phosphate + Inosine <=> Ribose 1-phosphate + HYXN  (cytosol)
   Genes: MAHDIM_05750

7. Deoxyinosine:orthophosphate ribosyltransferase, EC 2.4.2.2, 2.4.2.4
   Phosphate + Deoxyinosine <=> HYXN + deoxyribose-1-phosphate  (cytosol)
   Genes: MAHDIM_05750 or MAHDIM_07850

8. deoxyuridine:orthophosphate 2-deoxy-D-ribosyltransferase, EC 2.4.2.2, 2.4.2.4
   Phosphate + Deoxyuridine <=> Uracil + deoxyribose-1-phosphate  (cytosol)
   Genes: MAHDIM_05750 or MAHDIM_07850

9. purine-nucleoside:phosphate ribosyltransferase, EC 2.4.2.1
   Phosphate + Nebularine <=> Ribose 1-phosphate + Purine  (cytosol)
   Genes: MAHDIM_05750

10. N-Ribosylnicotinamide:orthophosphate ribosyltransferase, EC 2.4.2.1
   Phosphate + N-Ribosylnicotinamide => H+ + Ribose 1-phosphate + Nicotinamide  (cytosol)
   Genes: MAHDIM_05750

11. Nicotinate D-ribonucleoside:orthophosphate ribosyltransferase, EC 2.4.2.1
   Phosphate + Nicotinate D-ribonucleoside => H+ + Ribose 1-phosphate + Niacin  (cytosol)
   Genes: MAHDIM_05750

12. Xanthosine:orthophosphate ribosyltransferase, EC 2.4.2.1
   Phosphate + Xanthosine => Ribose 1-phosphate + XAN  (cytosol)
   Genes: MAHDIM_05750

13. XMP:pyrophosphate phosphoribosyltransferase, EC 2.4.2.22
   PRPP + XAN => PPi + H+ + XMP  (cytosol)
   Genes: MAHDIM_00525 or MAHDIM_06525 or MAHDIM_08255